AGORA2 Klebsiella pneumoniae UHKPC32: ROS detoxification
Organism: Klebsiella pneumoniae UHKPC32
3 reactions and 6 genes.
Reactions are grouped by the subsystem they have in other AGORA2 strains.

reaction | equation | compartment | EC | gene rule | PMID
Superoxide Dismutase | 2 H+ + 2 superoxide -> Hydrogen peroxide + O2 | cytoplasm | 1.15.1.1 | HK48_RS00275 or HK48_RS08660 or HK48_RS08615 | -
hydrogen peroxide reductase (thioredoxin) | Hydrogen peroxide + Reduced thioredoxin -> 2 H2O + Oxidized thioredoxin | cytoplasm | 1.11.1.7 | HK48_RS03655 | -
Hydrogen-Peroxide:Hydrogen-Peroxide Oxidoreductase Ec:1.11.1.6 | 2 Hydrogen peroxide -> 2 H2O + O2 | cytoplasm | 1.11.1.6 | HK48_RS24075 or HK48_RS03415 or HK48_RS03415 or HK48_RS24075 | -